Methionine Metabolism in Campylobacter hyointestinalis subsp hyointestinalis LMG 9260
Subsystem of EMBL GEMs Campylobacter hyointestinalis subsp hyointestinalis LMG 9260, a genome-scale metabolic model of Campylobacter hyointestinalis subsp hyointestinalis LMG 9260. It holds 16 reactions and 7 genes.
The model file names no subsystems; reactions are grouped by the subsystem or pathway that their identifiers have in BiGG, VMH, KEGG or MetaCyc, so a group may be only a fragment of its pathway.

1. S-adenosylhomocysteine nucleosidase, EC 3.2.2.9
   S-Adenosyl-L-homocysteine + H2O → Adenine + S-Ribosyl-L-homocysteine  (cytosol)
   Genes: WP_059426276.1

2. S-ribosylhomocysteine cleavage enzyme, EC 4.4.1.21
   S-Ribosyl-L-homocysteine → 4,5-dihydroxy-2,3-pentanedione + L-Homocysteine  (cytosol)
   Genes: WP_034963420.1

3. 4,5-dihydroxy-2,3-pentanedione cyclization (spontaneous)
   4,5-dihydroxy-2,3-pentanedione → H2O + 4-hydroxy-5-methyl-3(2H)-furanone  (cytosol)
   Genes: none (spontaneous)

4. Methionine synthase, EC 2.1.1.13
   5-Methyltetrahydrofolate + L-Homocysteine → H+ + L-Methionine + 5,6,7,8-Tetrahydrofolate  (cytosol)
   Genes: WP_034961249.1

5. Methionine adenosyltransferase, EC 2.5.1.6
   ATP + H2O + L-Methionine → S-Adenosyl-L-methionine + Phosphate + Diphosphate  (cytosol)
   Genes: WP_034961008.1

6. Methionine oxidation (spontaneous)
   Hydrogen peroxide + L-Methionine → H2O + L-Methionine Sulfoxide  (cytosol)
   Genes: none (spontaneous)

7. L-methionine-S-oxide reductase, EC 1.8.4.14
   L-Methionine Sulfoxide + Reduced thioredoxin → H2O + L-Methionine + Oxidized thioredoxin  (cytosol)
   Genes: WP_034963250.1

8. Methionine oxidation 2 (spontaneous)
   Hydrogen peroxide + L-Methionine → H2O + L-methionine-R-sulfoxide  (cytosol)
   Genes: none (spontaneous)

9. L-methionine-R-sulfoxide reductase, EC 1.8.4.14
   L-methionine-R-sulfoxide + Reduced thioredoxin → H2O + L-Methionine + Oxidized thioredoxin  (cytosol)
   Genes: WP_034963250.1

10. METS, EC 2.1.1.13
   5-Methyltetrahydrofolate + L-Homocysteine → L-Methionine + 5,6,7,8-Tetrahydrofolate  (cytosol)
   Genes: WP_034961249.1

11. Homoserine O trans acetylase, EC 2.3.1.31
   Acetyl-CoA + L-Homoserine ⇌ CoA + O Acetyl L homoserine  (cytosol)
   Genes: WP_034962597.1 or WP_034963786.1

12. O acetylhomoserine  thiol  lyase, EC 2.5.1.49
   Hydrogen sulfide + O Acetyl L homoserine → Acetate + H+ + L-Homocysteine  (cytosol)
   Genes: WP_034963786.1

13. Homoserine O-succinyltransferase, EC 2.3.1.46
   L-Homoserine + Succinyl-CoA → CoA + O-Succinyl-L-homoserine  (cytosol)

14. O-succinylhomoserine lyase (L-cysteine), EC 2.5.1.48
   L-Cysteine + O-Succinyl-L-homoserine → L-Cystathionine + H+ + Succinate  (cytosol)
   Genes: WP_034963786.1

15. Cystathionine b-lyase, EC 4.4.1.8
   L-Cystathionine + H2O → L-Homocysteine + Ammonium + Pyruvate  (cytosol)

16. O-succinylhomoserine lyase (H2S), EC 2.5.1.48
   Hydrogen sulfide + O-Succinyl-L-homoserine → H+ + L-Homocysteine + Succinate  (cytosol)
   Genes: WP_034963786.1

Genes: WP_059426276.1, WP_034963786.1, WP_034962597.1, WP_034961008.1, WP_034961249.1, WP_034963250.1, WP_034963420.1